Vibrio_SEED_model (ashi198/FBA_analysis): Amino sugar and nucleotide sugar metabolism
Organism: an organism or community that the file does not name
18 reactions and 18 genes.
The model file names no subsystems; reactions are grouped by the subsystem or pathway that their identifiers have in BiGG, VMH, KEGG or MetaCyc, so a group may be only a fragment of its pathway.

1. CDPglucose 4,6-hydro-lyase, EC 4.2.1.45
   CDP-glucose → H2O + CDP-4-dehydro-6-deoxy-D-glucose  (cytosol_0)
   Genes: fig|6666666.1014822.peg.2908

2. CDP-3,6-dideoxy-D-glucose 2-epimerase, EC 5.1.3.10
   CDPparatose ⇌ CDPtyvelose  (cytosol_0)
   Genes: fig|6666666.1014822.peg.1124

3. N-Acetyl-D-glucosamine 1-phosphate 1,6-phosphomutase, EC 5.4.2.3
   N-Acetyl-D-glucosamine 6-phosphate ⇌ N-Acetyl-D-glucosamine1-phosphate  (cytosol_0)
   Genes: fig|6666666.1014822.peg.2226

4. UTP:N-acetyl-alpha-D-glucosamine-1-phosphate uridylyltransferase, EC 2.7.7.23
   UTP + N-Acetyl-D-glucosamine1-phosphate ⇌ PPi + UDP-N-acetylglucosamine  (cytosol_0)
   Genes: (fig|6666666.1014822.peg.1731 and fig|6666666.1014822.peg.1731) or (fig|6666666.1014822.peg.2721 or fig|6666666.1014822.peg.643)

5. UDP-N-acetyl-D-glucosamine 2-epimerase, EC 3.2.1.183, 5.1.3.14
   H2O + UDP-N-acetylglucosamine → UDP + N-Acetyl-D-mannosamine  (cytosol_0)
   Genes: fig|6666666.1014822.peg.1124

6. phosphoenolpyruvate N acetyl D mannosamine C 1 carboxyvinyltransferase phosphate hydrolysing 2 carboxy 2 oxoethyl forming, EC 2.5.1.56, 4.1.3.19
   H2O + Phosphoenolpyruvate + N-Acetyl-D-mannosamine → Phosphate + Neu5Ac  (cytosol_0)
   Genes: fig|6666666.1014822.peg.1103

7. CTP N acetylneuraminate cytidylyltransferase, EC 2.7.7.43
   CTP + Neu5Ac → PPi + H+ + CMP-N-acetylneuraminate  (cytosol_0)
   Genes: fig|6666666.1014822.peg.1100

8. UDP-N-acetyl-D-glucosamine 4-epimerase, EC 5.1.3.2, 5.1.3.7
   UDP-N-acetylglucosamine ⇌ UDP-N-acetyl-D-galactosamine  (cytosol_0)
   Genes: fig|6666666.1014822.peg.2277 or fig|6666666.1014822.peg.1830

9. UDP-N-acetyl-D-glucosamine 2-epimerase, EC 5.1.3.14
   UDP-N-acetylglucosamine ⇌ UDP-N-acetyl-D-mannosamine  (cytosol_0)
   Genes: fig|6666666.1014822.peg.1124

10. Phosphoenolpyruvate UDP N acetyl D glucosamine 1 carboxyvinyl transferase, EC 2.5.1.7
   UDP-N-acetylglucosamine + Phosphoenolpyruvate ⇌ Phosphate + UDP-N-acetylglucosamine enolpyruvate  (cytosol_0)
   Genes: fig|6666666.1014822.peg.227

11. UDP-N-acetylmuramate:NADP+ oxidoreductase, EC 1.1.1.158, 1.3.1.98
   NADP + UDP-MurNAc ⇌ NADPH + H+ + UDP-N-acetylglucosamine enolpyruvate  (cytosol_0)
   Genes: fig|6666666.1014822.peg.3

12. N-Acetyl-D-glucosamine-6-phosphate amidohydrolase, EC 3.5.1.25
   H2O + N-Acetyl-D-glucosamine 6-phosphate ⇌ Acetate + D-Glucosamine phosphate  (cytosol_0)
   Genes: fig|6666666.1014822.peg.2444

13. D glucosamine 6 phosphate aminohydrolase ketol isomerizing, EC 3.5.99.6
   H2O + D-Glucosamine phosphate → NH3 + D-fructose-6-phosphate  (cytosol_0)
   Genes: fig|6666666.1014822.peg.3795

14. D-Glucosamine 1-phosphate 1,6-phosphomutase, EC 5.4.2.10
   D-Glucosamine1-phosphate ⇌ D-Glucosamine phosphate  (cytosol_0)
   Genes: fig|6666666.1014822.peg.2198

15. UDP glucose 4 6 hydro lyase UDP 4 dehydro 6 deoxy D glucose forming, EC 4.2.1.76
   UDP-glucose ⇌ H2O + UDP-4-oxo-6-deoxy-D-glucose  (cytosol_0)
   Genes: fig|6666666.1014822.peg.4048

16. Acetyl-CoA:D-glucosamine-1-phosphate N-acetyltransferase, EC 2.3.1.157
   Acetyl-CoA + D-Glucosamine1-phosphate → CoA + H+ + N-Acetyl-D-glucosamine1-phosphate  (cytosol_0)
   Genes: fig|6666666.1014822.peg.1731 and fig|6666666.1014822.peg.1731

17. ATP:D-galacturonate 1-phosphotransferase, EC 2.7.1.44
   ATP + D-Galacturonate ⇌ ADP + H+ + D-Galacturonate 1-phosphate  (cytosol_0)
   Genes: fig|6666666.1014822.peg.2599

18. UDP-N-acetyl-D-glucosaminuronate 4-epimerase, EC 5.1.3.-
   UDP-N-acetyl-D-glucosaminouronate ⇌ UDP-N-acetyl-D-galactosaminuronic acid  (cytosol_0)
   Genes: fig|6666666.1014822.peg.1133